HS_578T (SysBioChalmers/EnzymeConstrained_humanModels): Transport reactions (part 3 of 9)
Organism: Homo sapiens
1812 reactions and 332 genes.

- glutamine [extracellular] + homoserine [cytosol] + Na+ [extracellular] => glutamine [cytosol] + homoserine [extracellular] + Na+ [cytosol]. HMR_5630, encoded by SLC7A6 or SLC7A5. PMID 14770309, 14770310.
- glutamine [cytosol] + isoleucine [extracellular] + Na+ [extracellular] => glutamine [extracellular] + isoleucine [cytosol] + Na+ [cytosol]. HMR_5814, encoded by SLC7A6. PMID 14770309, 14770310.
- glutamine [extracellular] + isoleucine [cytosol] + Na+ [extracellular] => glutamine [cytosol] + isoleucine [extracellular] + Na+ [cytosol]. HMR_5631, encoded by SLC7A6 or SLC7A5. PMID 14770309, 14770310.
- isoleucine [cytosol] <=> isoleucine [extracellular]. HMR_5092, encoded by SLC7A2 or SLC7A5 or SLC36A1 or SLC7A1 or SLC43A1 or SLC43A2. PMID 12930836, 16288981, 911815, 10049700, 10574970, 11389679, 11557028, 11564694, 12824232, 14574404.
- isoleucine [cytosol] + serine [extracellular] <=> isoleucine [extracellular] + serine [cytosol]. HMR_5511, encoded by SLC7A5. PMID 14770309, 14770310.
- isoleucine [cytosol] + methionine [extracellular] <=> isoleucine [extracellular] + methionine [cytosol]. HMR_5522, encoded by SLC7A5. PMID 14770309, 14770310.
- isoleucine [cytosol] + tryptophan [extracellular] <=> isoleucine [extracellular] + tryptophan [cytosol]. HMR_5532, encoded by SLC7A5 or ABCA1. PMID 14770309, 14770310.
- isoleucine [cytosol] + phenylalanine [extracellular] <=> isoleucine [extracellular] + phenylalanine [cytosol]. HMR_5541, encoded by SLC7A5 or ABCA1. PMID 14770309, 14770310.
- isoleucine [cytosol] + tyrosine [extracellular] <=> isoleucine [extracellular] + tyrosine [cytosol]. HMR_5549, encoded by SLC7A5. PMID 14770309, 14770310.
- isoleucine [cytosol] + leucine [extracellular] <=> isoleucine [extracellular] + leucine [cytosol]. HMR_5562, encoded by SLC7A5. PMID 14770309, 14770310.
- isoleucine [cytosol] + proline [extracellular] <=> isoleucine [extracellular] + proline [cytosol]. HMR_5567, encoded by SLC7A5. PMID 14770309, 14770310.
- isoleucine [cytosol] + valine [extracellular] <=> isoleucine [extracellular] + valine [cytosol]. HMR_5574, encoded by SLC7A5. PMID 14770309, 14770310.
- isoleucine [cytosol] + threonine [extracellular] <=> isoleucine [extracellular] + threonine [cytosol]. HMR_5576, encoded by SLC7A5. PMID 14770309, 14770310.
- isoleucine [extracellular] + Na+ [extracellular] + serine [cytosol] => isoleucine [cytosol] + Na+ [cytosol] + serine [extracellular]. HMR_5815, encoded by SLC7A6. PMID 14770309, 14770310.
- isoleucine [cytosol] + Na+ [extracellular] + serine [extracellular] => isoleucine [extracellular] + Na+ [cytosol] + serine [cytosol]. HMR_5646, encoded by SLC7A6 or SLC7A5. PMID 14770309, 14770310.
- isoleucine [extracellular] + methionine [cytosol] + Na+ [extracellular] => isoleucine [cytosol] + methionine [extracellular] + Na+ [cytosol]. HMR_5816, encoded by SLC7A6. PMID 14770309, 14770310.
- isoleucine [cytosol] + methionine [extracellular] + Na+ [extracellular] => isoleucine [extracellular] + methionine [cytosol] + Na+ [cytosol]. HMR_5661, encoded by SLC7A6 or SLC7A5. PMID 14770309, 14770310.
- isoleucine [extracellular] + Na+ [extracellular] + tryptophan [cytosol] => isoleucine [cytosol] + Na+ [cytosol] + tryptophan [extracellular]. HMR_5817, encoded by SLC7A6. PMID 14770309, 14770310.
- isoleucine [cytosol] + Na+ [extracellular] + tryptophan [extracellular] => isoleucine [extracellular] + Na+ [cytosol] + tryptophan [cytosol]. HMR_5676, encoded by SLC7A6 or SLC7A5. PMID 14770309, 14770310.
- isoleucine [extracellular] + Na+ [extracellular] + phenylalanine [cytosol] => isoleucine [cytosol] + Na+ [cytosol] + phenylalanine [extracellular]. HMR_5818, encoded by SLC7A6. PMID 14770309, 14770310.
- isoleucine [cytosol] + Na+ [extracellular] + phenylalanine [extracellular] => isoleucine [extracellular] + Na+ [cytosol] + phenylalanine [cytosol]. HMR_5691, encoded by SLC7A6. PMID 14770309, 14770310.
- isoleucine [extracellular] + Na+ [extracellular] + tyrosine [cytosol] => isoleucine [cytosol] + Na+ [cytosol] + tyrosine [extracellular]. HMR_5819, encoded by SLC7A6. PMID 14770309, 14770310.
- isoleucine [cytosol] + Na+ [extracellular] + tyrosine [extracellular] => isoleucine [extracellular] + Na+ [cytosol] + tyrosine [cytosol]. HMR_5706, encoded by SLC7A6. PMID 14770309, 14770310.
- isoleucine [extracellular] + leucine [cytosol] + Na+ [extracellular] => isoleucine [cytosol] + leucine [extracellular] + Na+ [cytosol]. HMR_5821, encoded by SLC7A6. PMID 14770309, 14770310.
- isoleucine [cytosol] + leucine [extracellular] + Na+ [extracellular] => isoleucine [extracellular] + leucine [cytosol] + Na+ [cytosol]. HMR_5736, encoded by SLC7A6. PMID 14770309, 14770310.
- isoleucine [extracellular] + Na+ [extracellular] + proline [cytosol] => isoleucine [cytosol] + Na+ [cytosol] + proline [extracellular]. HMR_5822, encoded by SLC7A6. PMID 14770309, 14770310.
- isoleucine [cytosol] + Na+ [extracellular] + proline [extracellular] => isoleucine [extracellular] + Na+ [cytosol] + proline [cytosol]. HMR_5751, encoded by SLC7A6. PMID 14770309, 14770310.
- isoleucine [extracellular] + Na+ [extracellular] + valine [cytosol] => isoleucine [cytosol] + Na+ [cytosol] + valine [extracellular]. HMR_5824, encoded by SLC7A6. PMID 14770309, 14770310.
- isoleucine [cytosol] + Na+ [extracellular] + valine [extracellular] => isoleucine [extracellular] + Na+ [cytosol] + valine [cytosol]. HMR_5781, encoded by SLC7A6. PMID 14770309, 14770310.
- isoleucine [extracellular] + Na+ [extracellular] + threonine [cytosol] => isoleucine [cytosol] + Na+ [cytosol] + threonine [extracellular]. HMR_5825, encoded by SLC7A6. PMID 14770309, 14770310.
- isoleucine [cytosol] + Na+ [extracellular] + threonine [extracellular] => isoleucine [extracellular] + Na+ [cytosol] + threonine [cytosol]. HMR_5796, encoded by SLC7A6. PMID 14770309, 14770310.
- homoserine [cytosol] + isoleucine [extracellular] + Na+ [extracellular] => homoserine [extracellular] + isoleucine [cytosol] + Na+ [cytosol]. HMR_5826, encoded by SLC7A6. PMID 14770309, 14770310.
- homoserine [extracellular] + Na+ [extracellular] + serine [cytosol] => homoserine [cytosol] + Na+ [cytosol] + serine [extracellular]. HMR_5800, encoded by SLC7A6. PMID 14770309, 14770310.
- homoserine [cytosol] + Na+ [extracellular] + serine [extracellular] => homoserine [extracellular] + Na+ [cytosol] + serine [cytosol]. HMR_5645, encoded by SLC7A6 or SLC7A5. PMID 14770309, 14770310.
- homoserine [extracellular] + methionine [cytosol] + Na+ [extracellular] => homoserine [cytosol] + methionine [extracellular] + Na+ [cytosol]. HMR_5801, encoded by SLC7A6. PMID 14770309, 14770310.
- homoserine [cytosol] + methionine [extracellular] + Na+ [extracellular] => homoserine [extracellular] + methionine [cytosol] + Na+ [cytosol]. HMR_5660, encoded by SLC7A6 or SLC7A5. PMID 14770309, 14770310.
- homoserine [extracellular] + Na+ [extracellular] + tryptophan [cytosol] => homoserine [cytosol] + Na+ [cytosol] + tryptophan [extracellular]. HMR_5802, encoded by SLC7A6. PMID 14770309, 14770310.
- homoserine [cytosol] + Na+ [extracellular] + tryptophan [extracellular] => homoserine [extracellular] + Na+ [cytosol] + tryptophan [cytosol]. HMR_5675, encoded by SLC7A6 or SLC7A5. PMID 14770309, 14770310.
- homoserine [extracellular] + Na+ [extracellular] + phenylalanine [cytosol] => homoserine [cytosol] + Na+ [cytosol] + phenylalanine [extracellular]. HMR_5803, encoded by SLC7A6. PMID 14770309, 14770310.
- homoserine [cytosol] + Na+ [extracellular] + phenylalanine [extracellular] => homoserine [extracellular] + Na+ [cytosol] + phenylalanine [cytosol]. HMR_5690, encoded by SLC7A6. PMID 14770309, 14770310.
- homoserine [extracellular] + Na+ [extracellular] + tyrosine [cytosol] => homoserine [cytosol] + Na+ [cytosol] + tyrosine [extracellular]. HMR_5804, encoded by SLC7A6. PMID 14770309, 14770310.
- homoserine [cytosol] + Na+ [extracellular] + tyrosine [extracellular] => homoserine [extracellular] + Na+ [cytosol] + tyrosine [cytosol]. HMR_5705, encoded by SLC7A6. PMID 14770309, 14770310.
- homoserine [extracellular] + leucine [cytosol] + Na+ [extracellular] => homoserine [cytosol] + leucine [extracellular] + Na+ [cytosol]. HMR_5806, encoded by SLC7A6. PMID 14770309, 14770310.
- homoserine [cytosol] + leucine [extracellular] + Na+ [extracellular] => homoserine [extracellular] + leucine [cytosol] + Na+ [cytosol]. HMR_5735, encoded by SLC7A6. PMID 14770309, 14770310.
- homoserine [extracellular] + Na+ [extracellular] + proline [cytosol] => homoserine [cytosol] + Na+ [cytosol] + proline [extracellular]. HMR_5807, encoded by SLC7A6. PMID 14770309, 14770310.
- homoserine [cytosol] + Na+ [extracellular] + proline [extracellular] => homoserine [extracellular] + Na+ [cytosol] + proline [cytosol]. HMR_5750, encoded by SLC7A6. PMID 14770309, 14770310.
- homoserine [extracellular] + Na+ [extracellular] + valine [cytosol] => homoserine [cytosol] + Na+ [cytosol] + valine [extracellular]. HMR_5809, encoded by SLC7A6. PMID 14770309, 14770310.
- homoserine [cytosol] + Na+ [extracellular] + valine [extracellular] => homoserine [extracellular] + Na+ [cytosol] + valine [cytosol]. HMR_5780, encoded by SLC7A6. PMID 14770309, 14770310.
- homoserine [extracellular] + Na+ [extracellular] + threonine [cytosol] => homoserine [cytosol] + Na+ [cytosol] + threonine [extracellular]. HMR_5810, encoded by SLC7A6. PMID 14770309, 14770310.
- homoserine [cytosol] + Na+ [extracellular] + threonine [extracellular] => homoserine [extracellular] + Na+ [cytosol] + threonine [cytosol]. HMR_5795, encoded by SLC7A6. PMID 14770309, 14770310.
- homoserine [extracellular] + isoleucine [cytosol] + Na+ [extracellular] => homoserine [cytosol] + isoleucine [extracellular] + Na+ [cytosol]. HMR_5811, encoded by SLC7A6. PMID 14770309, 14770310.
- isoleucine [extracellular] + lysine [cytosol] + Na+ [extracellular] => isoleucine [cytosol] + lysine [extracellular] + Na+ [cytosol]. HMR_5902, encoded by SLC7A6. PMID 14770309, 14770310.
- lysine [extracellular] + Na+ [extracellular] => lysine [cytosol] + Na+ [cytosol]. HMR_8917, encoded by SLC22A5 or SLC6A14.
- glutamine [extracellular] + lysine [cytosol] + Na+ [extracellular] => glutamine [cytosol] + lysine [extracellular] + Na+ [cytosol]. HMR_5837, encoded by SLC7A6. PMID 14770309, 14770310.
- chloride [extracellular] + lysine [extracellular] + 2 Na+ [extracellular] => chloride [cytosol] + lysine [cytosol] + 2 Na+ [cytosol]. HMR_9596, encoded by SLC6A9 or SLC6A14.
- lysine [cytosol] + Na+ [extracellular] + serine [extracellular] => lysine [extracellular] + Na+ [cytosol] + serine [cytosol]. HMR_5842, encoded by SLC7A6. PMID 14770309, 14770310.
- serine [cytosol] + tryptophan [extracellular] <=> serine [extracellular] + tryptophan [cytosol]. HMR_5501, encoded by SLC7A5. PMID 14770309, 14770310.
- serine [extracellular] => serine [cytosol]. HMR_5079, encoded by SLC7A2 or SLC7A5 or SLC36A1 or SLC7A1 or SLC43A1 or SLC43A2. PMID 12930836, 16288981, 911815, 10049700, 10574970, 11389679, 11557028, 11564694, 12824232, 14574404.
- phenylalanine [cytosol] + serine [extracellular] <=> phenylalanine [extracellular] + serine [cytosol]. HMR_5502, encoded by SLC7A5. PMID 14770309, 14770310.
- phenylalanine [cytosol] <=> phenylalanine [extracellular]. HMR_5082, encoded by SLC7A2 or SLC7A5 or SLC36A1 or SLC7A1 or SLC43A1 or SLC43A2. PMID 12930836, 16288981, 911815, 10049700, 10574970, 11389679, 11557028, 11564694, 12824232, 14574404.
- Na+ [extracellular] + phenylalanine [extracellular] => Na+ [cytosol] + phenylalanine [cytosol]. HMR_5319, encoded by SLC7A2 or SLC38A1 or SLC38A2 or SLC7A1 or SLC6A14.
- phenylalanine [cytosol] + tryptophan [extracellular] <=> phenylalanine [extracellular] + tryptophan [cytosol]. HMR_5523, encoded by SLC7A5. PMID 14770309, 14770310.
- phenylalanine [cytosol] + tyrosine [extracellular] <=> phenylalanine [extracellular] + tyrosine [cytosol]. HMR_5533, encoded by SLC7A5 or ABCA1. PMID 14770309, 14770310.
- phenylalanine [cytosol] + proline [extracellular] <=> phenylalanine [extracellular] + proline [cytosol]. HMR_5536, encoded by SLC7A5 or ABCA1. PMID 14770309, 14770310.
- phenylalanine [cytosol] + valine [extracellular] <=> phenylalanine [extracellular] + valine [cytosol]. HMR_5538, encoded by SLC7A5 or ABCA1. PMID 14770309, 14770310.
- phenylalanine [cytosol] + threonine [extracellular] <=> phenylalanine [extracellular] + threonine [cytosol]. HMR_5539, encoded by SLC7A5 or ABCA1. PMID 14770309, 14770310.
- Na+ [extracellular] + phenylalanine [extracellular] + serine [cytosol] => Na+ [cytosol] + phenylalanine [cytosol] + serine [extracellular]. HMR_5680, encoded by SLC7A6. PMID 14770309, 14770310.
- Na+ [extracellular] + phenylalanine [cytosol] + serine [extracellular] => Na+ [cytosol] + phenylalanine [extracellular] + serine [cytosol]. HMR_5637, encoded by SLC7A6 or SLC7A5. PMID 14770309, 14770310.
- methionine [cytosol] + Na+ [extracellular] + phenylalanine [extracellular] => methionine [extracellular] + Na+ [cytosol] + phenylalanine [cytosol]. HMR_5681, encoded by SLC7A6. PMID 14770309, 14770310.
- methionine [cytosol] + valine [extracellular] <=> methionine [extracellular] + valine [cytosol]. HMR_5519, encoded by SLC7A5. PMID 14770309, 14770310.
- methionine [cytosol] + threonine [extracellular] <=> methionine [extracellular] + threonine [cytosol]. HMR_5520, encoded by SLC7A5. PMID 14770309, 14770310.
- methionine [extracellular] + Na+ [extracellular] + serine [cytosol] => methionine [cytosol] + Na+ [cytosol] + serine [extracellular]. HMR_5650, encoded by SLC7A6 or SLC7A5. PMID 14770309, 14770310.
- methionine [cytosol] + Na+ [extracellular] + serine [extracellular] => methionine [extracellular] + Na+ [cytosol] + serine [cytosol]. HMR_5635, encoded by SLC7A6 or SLC7A5. PMID 14770309, 14770310.
- methionine [extracellular] + Na+ [extracellular] + tryptophan [cytosol] => methionine [cytosol] + Na+ [cytosol] + tryptophan [extracellular]. HMR_5651, encoded by SLC7A6 or SLC7A5. PMID 14770309, 14770310.
- methionine [cytosol] + Na+ [extracellular] + tryptophan [extracellular] => methionine [extracellular] + Na+ [cytosol] + tryptophan [cytosol]. HMR_5666, encoded by SLC7A6 or SLC7A5. PMID 14770309, 14770310.
- methionine [extracellular] + Na+ [extracellular] + phenylalanine [cytosol] => methionine [cytosol] + Na+ [cytosol] + phenylalanine [extracellular]. HMR_5652, encoded by SLC7A6 or SLC7A5. PMID 14770309, 14770310.
- methionine [cytosol] + Na+ [extracellular] + tyrosine [extracellular] => methionine [extracellular] + Na+ [cytosol] + tyrosine [cytosol]. HMR_5696, encoded by SLC7A6. PMID 14770309, 14770310.
- methionine [extracellular] + Na+ [extracellular] + tyrosine [cytosol] => methionine [cytosol] + Na+ [cytosol] + tyrosine [extracellular]. HMR_5653, encoded by SLC7A6 or SLC7A5. PMID 14770309, 14770310.
- leucine [extracellular] + methionine [cytosol] + Na+ [extracellular] => leucine [cytosol] + methionine [extracellular] + Na+ [cytosol]. HMR_5726, encoded by SLC7A6. PMID 14770309, 14770310.
- leucine [cytosol] + Na+ [extracellular] + serine [extracellular] => leucine [extracellular] + Na+ [cytosol] + serine [cytosol]. HMR_5640, encoded by SLC7A6 or SLC7A5. PMID 14770309, 14770310.
- leucine [extracellular] + Na+ [extracellular] + serine [cytosol] => leucine [cytosol] + Na+ [cytosol] + serine [extracellular]. HMR_5725, encoded by SLC7A6. PMID 14770309, 14770310.
- leucine [cytosol] + methionine [extracellular] + Na+ [extracellular] => leucine [extracellular] + methionine [cytosol] + Na+ [cytosol]. HMR_5655, encoded by SLC7A6 or SLC7A5. PMID 14770309, 14770310.
- leucine [extracellular] + Na+ [extracellular] + tryptophan [cytosol] => leucine [cytosol] + Na+ [cytosol] + tryptophan [extracellular]. HMR_5727, encoded by SLC7A6. PMID 14770309, 14770310.
- leucine [cytosol] + Na+ [extracellular] + tryptophan [extracellular] => leucine [extracellular] + Na+ [cytosol] + tryptophan [cytosol]. HMR_5670, encoded by SLC7A6 or SLC7A5. PMID 14770309, 14770310.
- leucine [extracellular] + Na+ [extracellular] + phenylalanine [cytosol] => leucine [cytosol] + Na+ [cytosol] + phenylalanine [extracellular]. HMR_5728, encoded by SLC7A6. PMID 14770309, 14770310.
- leucine [cytosol] + Na+ [extracellular] + phenylalanine [extracellular] => leucine [extracellular] + Na+ [cytosol] + phenylalanine [cytosol]. HMR_5685, encoded by SLC7A6. PMID 14770309, 14770310.
- leucine [extracellular] + Na+ [extracellular] + tyrosine [cytosol] => leucine [cytosol] + Na+ [cytosol] + tyrosine [extracellular]. HMR_5729, encoded by SLC7A6. PMID 14770309, 14770310.
- leucine [cytosol] + Na+ [extracellular] + tyrosine [extracellular] => leucine [extracellular] + Na+ [cytosol] + tyrosine [cytosol]. HMR_5700, encoded by SLC7A6. PMID 14770309, 14770310.
- leucine [extracellular] + Na+ [extracellular] + proline [cytosol] => leucine [cytosol] + Na+ [cytosol] + proline [extracellular]. HMR_5731, encoded by SLC7A6. PMID 14770309, 14770310.
- leucine [cytosol] + Na+ [extracellular] + proline [extracellular] => leucine [extracellular] + Na+ [cytosol] + proline [cytosol]. HMR_5746, encoded by SLC7A6. PMID 14770309, 14770310.
- leucine [extracellular] + Na+ [extracellular] + valine [cytosol] => leucine [cytosol] + Na+ [cytosol] + valine [extracellular]. HMR_5733, encoded by SLC7A6. PMID 14770309, 14770310.
- leucine [cytosol] + Na+ [extracellular] + valine [extracellular] => leucine [extracellular] + Na+ [cytosol] + valine [cytosol]. HMR_5776, encoded by SLC7A6. PMID 14770309, 14770310.
- leucine [extracellular] + Na+ [extracellular] + threonine [cytosol] => leucine [cytosol] + Na+ [cytosol] + threonine [extracellular]. HMR_5734, encoded by SLC7A6. PMID 14770309, 14770310.
- leucine [cytosol] + Na+ [extracellular] + threonine [extracellular] => leucine [extracellular] + Na+ [cytosol] + threonine [cytosol]. HMR_5791, encoded by SLC7A6. PMID 14770309, 14770310.
- leucine [extracellular] + lysine [cytosol] + Na+ [extracellular] => leucine [cytosol] + lysine [extracellular] + Na+ [cytosol]. HMR_5872, encoded by SLC7A6. PMID 14770309, 14770310.
- L-dopa [extracellular] + leucine [cytosol] => L-dopa [cytosol] + leucine [extracellular]. Transport of 3, 4-Dihydroxy-L-Phenylalanine by Lat1 in Association with 4F2Hc, Across the Apical Surface of the Membranes, encoded by SLC7A5 and SLC3A2. PMID 19035290, 12634921, 11901210.
- arginine [cytosol] + leucine [extracellular] + Na+ [extracellular] => arginine [extracellular] + leucine [cytosol] + Na+ [cytosol]. HMR_5873, encoded by SLC7A6 or SLC3A2. PMID 14770309, 14770310.
- H2O + Leucylleucine <=> 2 leucine in the cytosol. Hydrolysis of Leucylleucine (EC 3.4.13), encoded by LAP3. PMID 1908238, 1931152.
- leucine [cytosol] + kynurenine [extracellular] <=> kynurenine [cytosol] + leucine [extracellular]. Transport of L-Kynurenine (EC 5.1.3.1), encoded by SLC43A1.
- kynurenine [extracellular] <=> kynurenine [cytosol]. Transport of L-Kynurenine, encoded by SLC43A1 or SLC43A2.
- leucine [extracellular] + Na+ [extracellular] + ornithine [cytosol] => leucine [cytosol] + Na+ [cytosol] + ornithine [extracellular]. HMR_5874, encoded by SLC7A6. PMID 14770309, 14770310.
- histidine [cytosol] + leucine [extracellular] + Na+ [extracellular] => histidine [extracellular] + leucine [cytosol] + Na+ [cytosol]. HMR_5875, encoded by SLC7A6. PMID 14770309, 14770310.
- H+ [cytosol] + histidine [extracellular] + Na+ [extracellular] => H+ [extracellular] + histidine [cytosol] + Na+ [cytosol]. HMR_6384, encoded by SLC38A2 or SLC6A14. PMID 12845534.
- glycine [extracellular] + histidine [cytosol] + Na+ [extracellular] => glycine [cytosol] + histidine [extracellular] + Na+ [cytosol]. HMR_5830, encoded by SLC7A6. PMID 14770309, 14770310.
- chloride [extracellular] + histidine [extracellular] + 2 Na+ [extracellular] => chloride [cytosol] + histidine [cytosol] + 2 Na+ [cytosol]. HMR 9593, encoded by SLC6A9 or SLC6A14.
- alanine [extracellular] + histidine [cytosol] + Na+ [extracellular] => alanine [cytosol] + histidine [extracellular] + Na+ [cytosol]. HMR_5835, encoded by SLC7A6. PMID 14770309, 14770310.
- arginine [cytosol] + histidine [extracellular] + Na+ [extracellular] => arginine [extracellular] + histidine [cytosol] + Na+ [cytosol]. Transport of L-Histidine by Y+Lat1 Or Y+Lat2 Transporters, encoded by SLC7A6 and SLC3A2. PMID 11546643, 18195088.
- glutamine [extracellular] + histidine [cytosol] + Na+ [extracellular] => glutamine [cytosol] + histidine [extracellular] + Na+ [cytosol]. HMR_5840, encoded by SLC7A6. PMID 14770309, 14770310.
- arginine [cytosol] + H+ [extracellular] + histidine [extracellular] => arginine [extracellular] + H+ [cytosol] + histidine [cytosol]. Transport of Histidine by Y+Lat1 Or Y+Lat2 with Symporter of H, encoded by SLC7A6 and SLC3A2. PMID 11546643, 18195088.
- histidine [cytosol] + Na+ [extracellular] + serine [extracellular] => histidine [extracellular] + Na+ [cytosol] + serine [cytosol]. HMR_5845, encoded by SLC7A6. PMID 14770309, 14770310.
- serine [cytosol] + tyrosine [extracellular] <=> serine [extracellular] + tyrosine [cytosol]. HMR_5503, encoded by SLC7A5. PMID 14770309, 14770310.
- serine [cytosol] + valine [extracellular] <=> serine [extracellular] + valine [cytosol]. HMR_5508, encoded by SLC7A5. PMID 14770309, 14770310.
- serine [cytosol] + threonine [extracellular] <=> serine [extracellular] + threonine [cytosol]. HMR_5509, encoded by SLC7A5. PMID 14770309, 14770310.
- Na+ [extracellular] + serine [extracellular] + tryptophan [cytosol] => Na+ [cytosol] + serine [cytosol] + tryptophan [extracellular]. HMR_5636, encoded by SLC7A6 or SLC7A5. PMID 14770309, 14770310.
- Na+ [extracellular] + serine [cytosol] + tryptophan [extracellular] => Na+ [cytosol] + serine [extracellular] + tryptophan [cytosol]. HMR_5665, encoded by SLC7A6 or SLC7A5. PMID 14770309, 14770310.
- Na+ [extracellular] + serine [extracellular] + tyrosine [cytosol] => Na+ [cytosol] + serine [cytosol] + tyrosine [extracellular]. HMR_5638, encoded by SLC7A6 or SLC7A5. PMID 14770309, 14770310.
- Na+ [extracellular] + serine [cytosol] + tyrosine [extracellular] => Na+ [cytosol] + serine [extracellular] + tyrosine [cytosol]. HMR_5695, encoded by SLC7A6. PMID 14770309, 14770310.
- Na+ [extracellular] + proline [cytosol] + serine [extracellular] => Na+ [cytosol] + proline [extracellular] + serine [cytosol]. HMR_5641, encoded by SLC7A6 or SLC7A5. PMID 14770309, 14770310.
- proline [cytosol] + tryptophan [extracellular] <=> proline [extracellular] + tryptophan [cytosol]. HMR_5527, encoded by SLC7A5 or ABCA1. PMID 14770309, 14770310.
- proline [cytosol] + tyrosine [extracellular] <=> proline [extracellular] + tyrosine [cytosol]. HMR_5544, encoded by SLC7A5. PMID 14770309, 14770310.
- proline [cytosol] + valine [extracellular] <=> proline [extracellular] + valine [cytosol]. HMR_5564, encoded by SLC7A5. PMID 14770309, 14770310.
- proline [cytosol] + threonine [extracellular] <=> proline [extracellular] + threonine [cytosol]. HMR_5565, encoded by SLC7A5. PMID 14770309, 14770310.
- Na+ [extracellular] + proline [extracellular] + serine [cytosol] => Na+ [cytosol] + proline [cytosol] + serine [extracellular]. HMR_5740, encoded by SLC7A6. PMID 14770309, 14770310.
- methionine [extracellular] + Na+ [extracellular] + proline [cytosol] => methionine [cytosol] + Na+ [cytosol] + proline [extracellular]. HMR_5656, encoded by SLC7A6 or SLC7A5. PMID 14770309, 14770310.
- methionine [cytosol] + Na+ [extracellular] + proline [extracellular] => methionine [extracellular] + Na+ [cytosol] + proline [cytosol]. HMR_5741, encoded by SLC7A6. PMID 14770309, 14770310.
- methionine [extracellular] + Na+ [extracellular] + valine [cytosol] => methionine [cytosol] + Na+ [cytosol] + valine [extracellular]. HMR_5658, encoded by SLC7A6 or SLC7A5. PMID 14770309, 14770310.
- methionine [cytosol] + Na+ [extracellular] + valine [extracellular] => methionine [extracellular] + Na+ [cytosol] + valine [cytosol]. HMR_5771, encoded by SLC7A6. PMID 14770309, 14770310.
- methionine [extracellular] + Na+ [extracellular] + threonine [cytosol] => methionine [cytosol] + Na+ [cytosol] + threonine [extracellular]. HMR_5659, encoded by SLC7A6 or SLC7A5. PMID 14770309, 14770310.
- methionine [cytosol] + Na+ [extracellular] + threonine [extracellular] => methionine [extracellular] + Na+ [cytosol] + threonine [cytosol]. HMR_5786, encoded by SLC7A6. PMID 14770309, 14770310.
- lysine [cytosol] + methionine [extracellular] + Na+ [extracellular] => lysine [extracellular] + methionine [cytosol] + Na+ [cytosol]. HMR_5847, encoded by SLC7A6. PMID 14770309, 14770310.
- arginine [cytosol] + methionine [extracellular] + Na+ [extracellular] => arginine [extracellular] + methionine [cytosol] + Na+ [cytosol]. HMR_5848, encoded by SLC7A6. PMID 14770309, 14770310.
- methionine [extracellular] + Na+ [extracellular] + ornithine [cytosol] => methionine [cytosol] + Na+ [cytosol] + ornithine [extracellular]. HMR_5849, encoded by SLC7A6. PMID 14770309, 14770310.
- histidine [cytosol] + methionine [extracellular] + Na+ [extracellular] => histidine [extracellular] + methionine [cytosol] + Na+ [cytosol]. HMR_5850, encoded by SLC7A6. PMID 14770309, 14770310.
- citrulline [cytosol] + methionine [extracellular] + Na+ [extracellular] => citrulline [extracellular] + methionine [cytosol] + Na+ [cytosol]. HMR_5851, encoded by SLC7A6. PMID 14770309, 14770310.
- chloride [extracellular] + methionine [extracellular] + 2 Na+ [extracellular] => chloride [cytosol] + methionine [cytosol] + 2 Na+ [cytosol]. HMR_9597, encoded by SLC6A9 or SLC6A14.
- arginine [cytosol] + H+ [extracellular] + methionine [extracellular] => arginine [extracellular] + H+ [cytosol] + methionine [cytosol]. Transport of Methionine by Y+Lat1 Or Y+Lat2 with Symporter of H, encoded by SLC7A6 and SLC3A2. PMID 11546643, 18195088.
- threonine [cytosol] + tryptophan [extracellular] <=> threonine [extracellular] + tryptophan [cytosol]. HMR_5530, encoded by SLC7A5 or ABCA1. PMID 14770309, 14770310.
- threonine [extracellular] => threonine [cytosol]. HMR_5091, encoded by SLC7A2 or SLC7A5 or SLC36A1 or SLC7A1 or SLC43A1 or SLC43A2. PMID 12930836, 16288981, 911815, 10049700, 10574970, 11389679, 11557028, 11564694, 12824232, 14574404.
- threonine [cytosol] + tyrosine [extracellular] <=> threonine [extracellular] + tyrosine [cytosol]. HMR_5547, encoded by SLC7A5. PMID 14770309, 14770310.
- Na+ [extracellular] + threonine [extracellular] => Na+ [cytosol] + threonine [cytosol]. HMR_5326, encoded by SLC38A1 or SLC38A2 or SLC6A14. PMID 12845534, 10823827, 11452978, 15632147.
- threonine [cytosol] + valine [extracellular] <=> threonine [extracellular] + valine [cytosol]. HMR_5572, encoded by SLC7A5. PMID 14770309, 14770310.
- Na+ [extracellular] + serine [cytosol] + threonine [extracellular] => Na+ [cytosol] + serine [extracellular] + threonine [cytosol]. HMR_5785, encoded by SLC7A6 or SLC1A5 or SLC1A4. PMID 14770309, 14770310.
- Na+ [extracellular] + serine [extracellular] + valine [cytosol] => Na+ [cytosol] + serine [cytosol] + valine [extracellular]. HMR_5643, encoded by SLC7A6 or SLC7A5. PMID 14770309, 14770310.
- Na+ [extracellular] + serine [cytosol] + valine [extracellular] => Na+ [cytosol] + serine [extracellular] + valine [cytosol]. HMR_5770, encoded by SLC7A6. PMID 14770309, 14770310.
- Na+ [extracellular] + serine [extracellular] + threonine [cytosol] => Na+ [cytosol] + serine [cytosol] + threonine [extracellular]. HMR_5644, encoded by SLC7A6 or SLC1A5 or SLC1A4. PMID 14770309, 14770310.
- Na+ [extracellular] + threonine [extracellular] + tryptophan [cytosol] => Na+ [cytosol] + threonine [cytosol] + tryptophan [extracellular]. HMR_5787, encoded by SLC7A6. PMID 14770309, 14770310.
- Na+ [extracellular] + threonine [cytosol] + tryptophan [extracellular] => Na+ [cytosol] + threonine [extracellular] + tryptophan [cytosol]. HMR_5674, encoded by SLC7A6 or SLC7A5. PMID 14770309, 14770310.
- Na+ [extracellular] + phenylalanine [cytosol] + threonine [extracellular] => Na+ [cytosol] + phenylalanine [extracellular] + threonine [cytosol]. HMR_5788, encoded by SLC7A6. PMID 14770309, 14770310.
- Na+ [extracellular] + phenylalanine [extracellular] + tryptophan [cytosol] => Na+ [cytosol] + phenylalanine [cytosol] + tryptophan [extracellular]. HMR_5682, encoded by SLC7A6. PMID 14770309, 14770310.
- Na+ [extracellular] + phenylalanine [cytosol] + tryptophan [extracellular] => Na+ [cytosol] + phenylalanine [extracellular] + tryptophan [cytosol]. HMR_5667, encoded by SLC7A6 or SLC7A5. PMID 14770309, 14770310.
- Na+ [extracellular] + phenylalanine [extracellular] + tyrosine [cytosol] => Na+ [cytosol] + phenylalanine [cytosol] + tyrosine [extracellular]. HMR_5683, encoded by SLC7A6. PMID 14770309, 14770310.
- Na+ [extracellular] + phenylalanine [cytosol] + tyrosine [extracellular] => Na+ [cytosol] + phenylalanine [extracellular] + tyrosine [cytosol]. HMR_5698, encoded by SLC7A6. PMID 14770309, 14770310.
- Na+ [extracellular] + phenylalanine [extracellular] + proline [cytosol] => Na+ [cytosol] + phenylalanine [cytosol] + proline [extracellular]. HMR_5686, encoded by SLC7A6. PMID 14770309, 14770310.
- Na+ [extracellular] + phenylalanine [cytosol] + proline [extracellular] => Na+ [cytosol] + phenylalanine [extracellular] + proline [cytosol]. HMR_5743, encoded by SLC7A6. PMID 14770309, 14770310.
- Na+ [extracellular] + phenylalanine [extracellular] + valine [cytosol] => Na+ [cytosol] + phenylalanine [cytosol] + valine [extracellular]. HMR_5688, encoded by SLC7A6. PMID 14770309, 14770310.
- Na+ [extracellular] + phenylalanine [cytosol] + valine [extracellular] => Na+ [cytosol] + phenylalanine [extracellular] + valine [cytosol]. HMR_5773, encoded by SLC7A6. PMID 14770309, 14770310.
- Na+ [extracellular] + phenylalanine [extracellular] + threonine [cytosol] => Na+ [cytosol] + phenylalanine [cytosol] + threonine [extracellular]. HMR_5689, encoded by SLC7A6. PMID 14770309, 14770310.
- Na+ [extracellular] + threonine [extracellular] + tyrosine [cytosol] => Na+ [cytosol] + threonine [cytosol] + tyrosine [extracellular]. HMR_5789, encoded by SLC7A6. PMID 14770309, 14770310.
- Na+ [extracellular] + threonine [cytosol] + tyrosine [extracellular] => Na+ [cytosol] + threonine [extracellular] + tyrosine [cytosol]. HMR_5704, encoded by SLC7A6. PMID 14770309, 14770310.
- Na+ [extracellular] + proline [cytosol] + threonine [extracellular] => Na+ [cytosol] + proline [extracellular] + threonine [cytosol]. HMR_5792, encoded by SLC7A6. PMID 14770309, 14770310.
- Na+ [extracellular] + proline [extracellular] + tryptophan [cytosol] => Na+ [cytosol] + proline [cytosol] + tryptophan [extracellular]. HMR_5742, encoded by SLC7A6. PMID 14770309, 14770310.
- Na+ [extracellular] + proline [cytosol] + tryptophan [extracellular] => Na+ [cytosol] + proline [extracellular] + tryptophan [cytosol]. HMR_5671, encoded by SLC7A6 or SLC7A5. PMID 14770309, 14770310.
- Na+ [extracellular] + proline [extracellular] + tyrosine [cytosol] => Na+ [cytosol] + proline [cytosol] + tyrosine [extracellular]. HMR_5744, encoded by SLC7A6. PMID 14770309, 14770310.
- Na+ [extracellular] + proline [cytosol] + tyrosine [extracellular] => Na+ [cytosol] + proline [extracellular] + tyrosine [cytosol]. HMR_5701, encoded by SLC7A6. PMID 14770309, 14770310.
- Na+ [extracellular] + proline [extracellular] + valine [cytosol] => Na+ [cytosol] + proline [cytosol] + valine [extracellular]. HMR_5748, encoded by SLC7A6. PMID 14770309, 14770310.
- Na+ [extracellular] + proline [cytosol] + valine [extracellular] => Na+ [cytosol] + proline [extracellular] + valine [cytosol]. HMR_5777, encoded by SLC7A6. PMID 14770309, 14770310.
- Na+ [extracellular] + proline [extracellular] + threonine [cytosol] => Na+ [cytosol] + proline [cytosol] + threonine [extracellular]. HMR_5749, encoded by SLC7A6. PMID 14770309, 14770310.
- H+ [lysosome] + proline [lysosome] <=> H+ [cytosol] + proline [cytosol]. Transport of L-Proline   via Proton Symport, Reversible, Lysosomal (EC 1.14.11.2), encoded by SLC36A1. PMID 11390972, 11959859.
- aspartate [extracellular] + Na+ [extracellular] + proline [cytosol] => aspartate [cytosol] + Na+ [cytosol] + proline [extracellular]. Aspartate Intake by System Asct-1 Transporter, encoded by SLC1A4. PMID 14502423, 11824937.
- 3-sulfinoalanine [cytosol] + aspartate [mitochondria] <=> 3-sulfinoalanine [mitochondria] + aspartate [cytosol]. HMR_3863, encoded by SLC25A13 or SLC25A12.
- 3-sulfinoalanine [mitochondria] + glutamate [cytosol] + H+ [inner mitochondria] => 3-sulfinoalanine [cytosol] + glutamate [mitochondria] + H+ [mitochondria]. HMR 3864, encoded by SLC25A13 or SLC25A12.
- lysine [cytosol] + Na+ [extracellular] + proline [extracellular] => lysine [extracellular] + Na+ [cytosol] + proline [cytosol]. HMR_5877, encoded by SLC7A6. PMID 14770309, 14770310.
- glutamate [extracellular] + Na+ [extracellular] + proline [cytosol] => glutamate [cytosol] + Na+ [cytosol] + proline [extracellular]. Glutamate Intake by System Asct-1 Transporter, encoded by SLC1A4. PMID 14502423, 11824937.
- cystine [extracellular] + glutamate [cytosol] => cystine [cytosol] + glutamate [extracellular]. HMR_4931, encoded by SLC7A11 and SLC3A2. PMID 14770309, 14770310.
- glutamate [extracellular] + H+ [extracellular] + K+ [cytosol] + 3 Na+ [extracellular] => glutamate [cytosol] + H+ [cytosol] + K+ [extracellular] + 3 Na+ [cytosol]. HMR_4932, encoded by SLC1A3 or SLC1A1 or SLC1A7. PMID 14530974.
- ATP [cytosol] + glutamate [cytosol] + H2O [cytosol] => ADP [cytosol] + glutamate [extracellular] + Pi [cytosol]. HMR_5332, encoded by SLC17A7.
- glutamate [extracellular] + Na+ [extracellular] => glutamate [cytosol] + Na+ [cytosol]. HMR_5330, encoded by SLC1A3 or SLC1A1 or SLC1A7 or SLC25A20. PMID 10823827.
- aspartate [mitochondria] + glutamate [cytosol] + H+ [inner mitochondria] => aspartate [cytosol] + glutamate [mitochondria] + H+ [mitochondria]. HMR_3825, encoded by SLC25A13 or SLC25A12. PMID 14598172, 18406340.
- glutamate [cytosol] + H+ [cytosol] => glutamate [mitochondria] + H+ [mitochondria]. HMR_5122, encoded by SLC25A22. PMID 14598172, 8132483.
- ATP [cytosol] + glutamate [cytosol] + H2O [cytosol] => ADP [cytosol] + glutamate [extracellular] + H+ [cytosol] + Pi [cytosol]. L-Glutamate Secretion via Secretory Vesicle (ATP Driven) (EC 2.7.2.11), encoded by SLC17A7. PMID 11432869, 12811560, 15383652.
- arginine [cytosol] + Na+ [extracellular] + proline [extracellular] => arginine [extracellular] + Na+ [cytosol] + proline [cytosol]. HMR_5878, encoded by SLC7A6. PMID 14770309, 14770310.
- Na+ [extracellular] + ornithine [cytosol] + proline [extracellular] => Na+ [cytosol] + ornithine [extracellular] + proline [cytosol]. HMR_5879, encoded by SLC7A6. PMID 14770309, 14770310.
- histidine [cytosol] + Na+ [extracellular] + proline [extracellular] => histidine [extracellular] + Na+ [cytosol] + proline [cytosol]. HMR_5880, encoded by SLC7A6. PMID 14770309, 14770310.
- citrulline [cytosol] + Na+ [extracellular] + proline [extracellular] => citrulline [extracellular] + Na+ [cytosol] + proline [cytosol]. HMR_5881, encoded by SLC7A6. PMID 14770309, 14770310.
- H+ [extracellular] + proline [extracellular] => H+ [cytosol] + proline [cytosol]. HMR_6373, encoded by SLC36A1 or SLC36A4. PMID 12748860.
- Na+ [extracellular] + threonine [extracellular] + valine [cytosol] => Na+ [cytosol] + threonine [cytosol] + valine [extracellular]. HMR_5794, encoded by SLC7A6. PMID 14770309, 14770310.
- Na+ [extracellular] + threonine [cytosol] + valine [extracellular] => Na+ [cytosol] + threonine [extracellular] + valine [cytosol]. HMR_5779, encoded by SLC7A6. PMID 14770309, 14770310.
- lysine [cytosol] + Na+ [extracellular] + threonine [extracellular] => lysine [extracellular] + Na+ [cytosol] + threonine [cytosol]. HMR_5892, encoded by SLC7A6. PMID 14770309, 14770310.
- arginine [cytosol] + Na+ [extracellular] + threonine [extracellular] => arginine [extracellular] + Na+ [cytosol] + threonine [cytosol]. HMR_5893, encoded by SLC7A6. PMID 14770309, 14770310.
- Na+ [extracellular] + ornithine [cytosol] + threonine [extracellular] => Na+ [cytosol] + ornithine [extracellular] + threonine [cytosol]. HMR_5894, encoded by SLC7A6. PMID 14770309, 14770310.
- histidine [cytosol] + Na+ [extracellular] + threonine [extracellular] => histidine [extracellular] + Na+ [cytosol] + threonine [cytosol]. HMR_5895, encoded by SLC7A6. PMID 14770309, 14770310.
- citrulline [cytosol] + Na+ [extracellular] + threonine [extracellular] => citrulline [extracellular] + Na+ [cytosol] + threonine [cytosol]. HMR_5896, encoded by SLC7A6. PMID 14770309, 14770310.
- valine [cytosol] <=> valine [extracellular]. HMR_5089, encoded by SLC7A2 or SLC7A5 or SLC36A1 or SLC7A1 or SLC43A1 or SLC43A2. PMID 12930836, 16288981, 911815, 10049700, 10574970, 11389679, 11557028, 11564694, 12824232, 14574404.